Gut microbiome atlas model msp_0377: Selenocompound metabolism
Organism: Bacteroides barnesiae (metagenomic species pangenome msp_0377)
3 reactions.
The model file names no subsystems; reactions are grouped by the subsystem or pathway that their identifiers have in BiGG, VMH, KEGG or MetaCyc, so a group may be only a fragment of its pathway.

reaction | equation | compartment | EC | gene rule | PMID
rxn03373: ATP:sulfate adenylyltransferase | ATP + Selenate <-> PPi + Adenylylselenate | cytosol | 2.7.7.4 | - | -
rxn03379: Selenocystathionine L-homocysteine-lyase (deaminating) | H2O + Selenocystathionine -> NH3 + Pyruvate + Selenohomocysteine | cytosol | 4.4.1.8 | - | -
rxn11571: Hydrogen selenide:NADP+ oxidoreductase | 3 NADPH + 3 H+ + Selenite -> 3 H2O + 3 NADP + Selenide | cytosol | 1.8.1.- | - | -